# Microbial metabolism in diverse environments - Brumicola nitratireducens (part 2 of 2)
KEGG pathway gni01120
Organism: Brumicola nitratireducens (Prokaryotes > Bacteria > other Gammaproteobacteria > Brumicola)
Projected from a reference pathway through KEGG orthologs, so not all of it need apply to this organism.

[Further reactions]
L-Glutamate <=> L-Glutamyl-tRNA(Glu). tRNA(Glu) + L-Glutamate + ATP <=> L-Glutamyl-tRNA(Glu) + Diphosphate + AMP (R05578, EC 6.1.1.17). Catalysed by glutamyl-tRNA synthetase: GNIT_1390.
L-Glutamyl-tRNA(Glu) <=> (S)-4-Amino-5-oxopentanoate. L-Glutamyl-tRNA(Glu) + NADPH + H+ <=> (S)-4-Amino-5-oxopentanoate + tRNA(Glu) + NADP+ (R04109, EC 1.2.1.70). Catalysed by glutamyl-tRNA reductase: hemA (GNIT_2142).
(S)-4-Amino-5-oxopentanoate <=> 5-Aminolevulinate. 5-Aminolevulinate <=> (S)-4-Amino-5-oxopentanoate (R02272, EC 5.4.3.8). Catalysed by glutamate-1-semialdehyde 2,1-aminomutase: GNIT_0437.
5-Aminolevulinate <=> Porphobilinogen. 2 5-Aminolevulinate <=> Porphobilinogen + 2 H2O (R00036, EC 4.2.1.24). Catalysed by porphobilinogen synthase: hemB (GNIT_0516).
Porphobilinogen <=> Hydroxymethylbilane. 4 Porphobilinogen + H2O <=> Hydroxymethylbilane + 4 Ammonia (R00084, EC 2.5.1.61). Catalysed by hydroxymethylbilane synthase: hemC (GNIT_0208).
Hydroxymethylbilane <=> Uroporphyrinogen III. Hydroxymethylbilane <=> Uroporphyrinogen III + H2O (R03165, EC 4.2.1.75). Catalysed by uroporphyrinogen-III synthase: hemD (GNIT_0206).
Uroporphyrinogen III <=> Precorrin 2. 2 S-Adenosyl-L-methionine + Uroporphyrinogen III <=> 2 S-Adenosyl-L-homocysteine + Precorrin 2 (R03194, EC 2.1.1.107). Catalysed by uroporphyrin-III C-methyltransferase / precorrin-2 dehydrogenase / sirohydrochlorin ferrochelatase: cysG (GNIT_2889); uroporphyrin-III C-methyltransferase: hemX (GNIT_0205).
Precorrin 2 <=> Sirohydrochlorin. Precorrin 2 + NAD+ <=> Sirohydrochlorin + NADH + H+ (R03947, EC 1.3.1.76). Catalysed by uroporphyrin-III C-methyltransferase / precorrin-2 dehydrogenase / sirohydrochlorin ferrochelatase: cysG.
Isocitrate <=> Glyoxylate. Isocitrate <=> Succinate + Glyoxylate (R00479, EC 4.1.3.1). Catalysed by isocitrate/methylisocitrate lyase: GNIT_0993.
Isocitrate <=> 2-Oxoglutarate. Isocitrate + NAD+ <=> 2-Oxoglutarate + CO2 + NADH + H+ (R00709, EC 1.1.1.41). Catalysed by isocitrate dehydrogenase (NAD+): GNIT_2478.
3-Phospho-D-glycerate <=> 3-Phosphonooxypyruvate. 3-Phospho-D-glycerate + NAD+ <=> 3-Phosphonooxypyruvate + NADH + H+ (R01513, EC 1.1.1.95). Catalysed by D-3-phosphoglycerate dehydrogenase / 2-oxoglutarate reductase: serA (GNIT_2664).
Glycerone phosphate <=> Methylglyoxal. Glycerone phosphate <=> Methylglyoxal + Orthophosphate (R01016, EC 4.2.3.3). Catalysed by methylglyoxal synthase: GNIT_0484.
D-Ribose 5-phosphate <=> 5-Phospho-alpha-D-ribose 1-diphosphate. ATP + D-Ribose 5-phosphate <=> AMP + 5-Phospho-alpha-D-ribose 1-diphosphate (R01049, EC 2.7.6.1). Catalysed by ribose-phosphate pyrophosphokinase: prsA (GNIT_2146).
Glutaconyl-1-CoA <=> Crotonoyl-CoA. Glutaconyl-1-CoA <=> Crotonoyl-CoA + CO2 (R03028, EC 1.3.8.6, 7.2.4.5). Catalysed by carboxybiotin decarboxylase: oadB (GNIT_2323).
D-Lysine <=> 6-Amino-2-oxohexanoate. D-Lysine + 2-Oxo acid <=> 6-Amino-2-oxohexanoate + D-Amino acid (R02851, EC 2.6.1.21). Catalysed by D-alanine transaminase: dat (GNIT_1944).
L-Serine <=> O-Acetyl-L-serine. L-Serine + Acetyl-CoA <=> O-Acetyl-L-serine + CoA (R00586, EC 2.3.1.30). Catalysed by serine O-acetyltransferase: cysE (GNIT_1017).
Hydrogen sulfide + O-Acetyl-L-serine <=> Acetate + L-Cysteine. O-Acetyl-L-serine + Hydrogen sulfide <=> L-Cysteine + Acetate (R00897, EC 2.5.1.47). Catalysed by cysteine synthase: cysK (GNIT_1906).
L-Serine <=> 5,10-Methylenetetrahydromethanopterin. L-Serine + 5,6,7,8-Tetrahydromethanopterin <=> 5,10-Methylenetetrahydromethanopterin + Glycine + H2O (R09099, EC 2.1.2.1). Catalysed by glycine hydroxymethyltransferase: GNIT_1102.
2-Phospho-D-glycerate <=> 3-Phospho-D-glycerate (R01518, EC 5.4.2.12). Catalysed by 2,3-bisphosphoglycerate-independent phosphoglycerate mutase: gpm (GNIT_0499).
alpha-D-Glucose 6-phosphate <=> beta-D-Fructose 6-phosphate (R02740, EC 5.3.1.9). Catalysed by glucose-6-phosphate isomerase: GNIT_2751.
4-Maleylacetoacetate <=> 4-Fumarylacetoacetate (R03181, EC 5.2.1.2). Catalysed by maleylacetoacetate isomerase: GNIT_2310.
Formate <=> CO2. Formate + NAD+ <=> H+ + CO2 + NADH (R00519, EC 1.17.1.9). Catalysed by formate dehydrogenase major subunit: GNIT_3323; formate dehydrogenase iron-sulfur subunit: GNIT_3322; formate dehydrogenase subunit delta: GNIT_3325; formate dehydrogenase subunit gamma: GNIT_3321.
Formate <=> CO2. Formate + Coenzyme F420 <=> CO2 + Reduced coenzyme F420 (R10797, EC 1.17.98.3). Catalysed by formate dehydrogenase (coenzyme F420) alpha subunit: GNIT_2862.
S-(Hydroxymethyl)glutathione <=> S-Formylglutathione. S-(Hydroxymethyl)glutathione + NAD+ <=> S-Formylglutathione + NADH + H+ (R06983, EC 1.1.1.284). Catalysed by S-(hydroxymethyl)glutathione dehydrogenase / alcohol dehydrogenase: frmA (GNIT_0810).
S-Formylglutathione <=> Formate. S-Formylglutathione + H2O <=> Formate + Glutathione (R00527, EC 3.1.2.12). Catalysed by S-formylglutathione hydrolase: frmB (GNIT_0811).
4-Cresol <=> 4-Hydroxybenzaldehyde. 4-Cresol + 4 Oxidized azurin + H2O <=> 4-Hydroxybenzaldehyde + 4 Reduced azurin + 4 H+ (R02675, EC 1.17.9.1). Catalysed by 4-cresol dehydrogenase (hydroxylating) flavoprotein subunit: GNIT_2517.
L-Aspartate 4-semialdehyde <=> (2S,4S)-4-Hydroxy-2,3,4,5-tetrahydrodipicolinate. L-Aspartate 4-semialdehyde + Pyruvate <=> (2S,4S)-4-Hydroxy-2,3,4,5-tetrahydrodipicolinate + H2O (R10147, EC 4.3.3.7). Catalysed by 4-hydroxy-tetrahydrodipicolinate synthase: dapA (GNIT_1767).
Pimeloyl-CoA <=> 6-Carboxyhex-2-enoyl-CoA. Pimeloyl-CoA + NAD+ <=> 6-Carboxyhex-2-enoyl-CoA + NADH + H+ (R05311, EC 1.3.1.62). Catalysed by pimeloyl-CoA dehydrogenase large subunit: GNIT_0108; pimeloyl-CoA dehydrogenase small subunit: GNIT_0107.
3-Hydroxypimeloyl-CoA <=> 3-Oxopimeloyl-CoA. 3-Hydroxypimeloyl-CoA + NAD+ <=> 3-Oxopimeloyl-CoA + NADH + H+ (R05305, EC 1.1.1.35). Catalysed by 3-hydroxyacyl-CoA dehydrogenase / enoyl-CoA hydratase / 3-hydroxybutyryl-CoA epimerase: fadJ; 3-hydroxyacyl-CoA dehydrogenase / enoyl-CoA hydratase / 3-hydroxybutyryl-CoA epimerase / enoyl-CoA isomerase: fadB; 3-hydroxyacyl-CoA dehydrogenase: fadN.
3-Oxopimeloyl-CoA <=> Glutaryl-CoA. 3-Oxopimeloyl-CoA + CoA <=> Glutaryl-CoA + Acetyl-CoA (R05586, EC 2.3.1.16). Catalysed by acetyl-CoA acyltransferase: fadA, GNIT_3171.
Ammonia <=> L-Glutamine. ATP + L-Glutamate + Ammonia <=> ADP + Orthophosphate + L-Glutamine (R00253, EC 6.3.1.2). Catalysed by glutamine synthetase: GNIT_0584.
Acrylic acid <=> Acrylamide. Acrylic acid + Ammonia <=> Acrylamide + H2O (R05551, EC 3.5.1.4). Catalysed by amidase: GNIT_3630.
3'-Phosphoadenylyl sulfate <=> Adenylyl sulfate. 3'-Phosphoadenylyl sulfate + H2O <=> Adenylyl sulfate + Orthophosphate (R00508, EC 3.1.3.7). Catalysed by 3'(2'), 5'-bisphosphate nucleotidase: cysQ (GNIT_1187), cysQ (GNIT_3482).
Hydrogen sulfide <=> Polysulfide. n Hydrogen sulfide + n Quinone <=> Polysulfide + n Hydroquinone (R10152, EC 1.8.5.4). Catalysed by sulfide:quinone oxidoreductase: GNIT_1328.
Thiosulfate <=> Sulfite. Thiosulfate + Cyanide ion <=> Sulfite + Thiocyanate (R01931, EC 2.8.1.1). Catalysed by thiosulfate/3-mercaptopyruvate sulfurtransferase: GNIT_1819; thiosulfate sulfurtransferase: glpE (GNIT_0065); thiosulfate sulfurtransferase: GNIT_0869.
Parapyruvate <=> Pyruvate. Parapyruvate <=> 2 Pyruvate (R00008, EC 4.1.3.17). Catalysed by 4-hydroxy-4-methyl-2-oxoglutarate aldolase: GNIT_0283.
D-Glucose 1-phosphate <=> UDP-glucose. UTP + D-Glucose 1-phosphate <=> Diphosphate + UDP-glucose (R00289, EC 2.7.7.9). Catalysed by UTP--glucose-1-phosphate uridylyltransferase: GNIT_2480.
UDP-glucose <=> UDP-glucuronate. UDP-glucose + H2O + 2 NAD+ <=> UDP-glucuronate + 2 NADH + 2 H+ (R00286, EC 1.1.1.22). Catalysed by UDPglucose 6-dehydrogenase: ugd (GNIT_2481).
4-Carboxy-4-hydroxy-2-oxoadipate <=> Pyruvate + Oxaloacetate. 4-Carboxy-4-hydroxy-2-oxoadipate <=> Oxaloacetate + Pyruvate (R00350, EC 4.1.3.17). Catalysed by 4-hydroxy-4-methyl-2-oxoglutarate aldolase: GNIT_0283.
O-Phospho-L-serine <=> L-Serine. O-Phospho-L-serine + H2O <=> L-Serine + Orthophosphate (R00582, EC 3.1.3.3). Catalysed by phosphoserine phosphatase: serB (GNIT_1092).
(R)-Lactate <=> Pyruvate. (R)-Lactate + NAD+ <=> Pyruvate + NADH + H+ (R00704, EC 1.1.1.28). Catalysed by D-lactate dehydrogenase (quinone): dld (GNIT_1539); D-lactate dehydrogenase: ldhA (GNIT_2797).
Ethanol <=> Acetaldehyde. Ethanol + NADP+ <=> Acetaldehyde + NADPH + H+ (R00746, EC 1.1.1.2). Catalysed by alcohol dehydrogenase (NADP+): GNIT_3392.
Ethanol <=> Acetaldehyde. Ethanol + NAD+ <=> Acetaldehyde + NADH + H+ (R00754, EC 1.1.1.1). Catalysed by S-(hydroxymethyl)glutathione dehydrogenase / alcohol dehydrogenase: frmA; alcohol / (R,R)-butanediol / aldehyde dehydrogenase: GNIT_0419.
D-Fructose 1-phosphate <=> Glycerone phosphate. D-Fructose 1-phosphate <=> Glycerone phosphate + D-Glyceraldehyde (R02568, EC 4.1.2.13). Catalysed by fructose-bisphosphate aldolase, class I: GNIT_2727.
beta-D-Glucose <=> beta-D-Glucose 6-phosphate. ATP + beta-D-Glucose <=> ADP + beta-D-Glucose 6-phosphate (R01600, EC 2.7.1.2). Catalysed by glucokinase: glk (GNIT_2108).
alpha-D-Glucose <=> alpha-D-Glucose 6-phosphate. ATP + alpha-D-Glucose <=> ADP + alpha-D-Glucose 6-phosphate (R01786, EC 2.7.1.2). Catalysed by glucokinase: glk.
D-Glucose 1-phosphate <=> alpha-D-Glucose 6-phosphate (R00959, EC 5.4.2.2). Catalysed by phosphoglucomutase: pgm (GNIT_1628).
Butanoyl-CoA <=> Crotonoyl-CoA. Butanoyl-CoA + NAD+ <=> Crotonoyl-CoA + NADH + H+ (R01171, EC 1.3.1.44). Catalysed by enoyl-[acyl-carrier protein] reductase / trans-2-enoyl-CoA reductase (NAD+): GNIT_0762.
Pyridoxamine <=> Pyridoxal. Pyridoxamine + H2O + Oxygen <=> Pyridoxal + Ammonia + Hydrogen peroxide (R01710, EC 1.4.3.5). Catalysed by pyridoxamine 5'-phosphate oxidase: pdxH (GNIT_1089), GNIT_1739.
Pyridoxine <=> Pyridoxal. Pyridoxine + Oxygen <=> Pyridoxal + Hydrogen peroxide (R01711, EC 1.4.3.5). Catalysed by pyridoxamine 5'-phosphate oxidase: pdxH, GNIT_1739.
L-Homoserine <=> O-Phospho-L-homoserine. ATP + L-Homoserine <=> ADP + O-Phospho-L-homoserine (R01771, EC 2.7.1.39). Catalysed by homoserine kinase: thrB (GNIT_2756).
O-Phospho-L-homoserine <=> L-Threonine. O-Phospho-L-homoserine + H2O <=> L-Threonine + Orthophosphate (R01466, EC 4.2.3.1). Catalysed by threonine synthase: GNIT_2755.
L-Threonine <=> Glycine. L-Threonine <=> Glycine + Acetaldehyde (R00751, EC 4.1.2.48). Catalysed by threonine aldolase: GNIT_1586.
L-Homoserine <=> L-Aspartate 4-semialdehyde. L-Homoserine + NAD+ <=> L-Aspartate 4-semialdehyde + NADH + H+ (R01773, EC 1.1.1.3). Catalysed by bifunctional aspartokinase / homoserine dehydrogenase 1: thrA.
L-Homoserine <=> L-Aspartate 4-semialdehyde. L-Homoserine + NADP+ <=> L-Aspartate 4-semialdehyde + NADPH + H+ (R01775, EC 1.1.1.3). Catalysed by bifunctional aspartokinase / homoserine dehydrogenase 1: thrA.
L-Homoserine <=> O-Succinyl-L-homoserine. Succinyl-CoA + L-Homoserine <=> CoA + O-Succinyl-L-homoserine (R01777, EC 2.3.1.46). Catalysed by homoserine O-acetyltransferase/O-succinyltransferase: metX (GNIT_0858), metX (GNIT_2182); homoserine O-succinyltransferase/O-acetyltransferase: metA (GNIT_2338).
N-Succinyl-LL-2,6-diaminoheptanedioate <=> LL-2,6-Diaminoheptanedioate. N-Succinyl-LL-2,6-diaminoheptanedioate + H2O <=> Succinate + LL-2,6-Diaminoheptanedioate (R02734, EC 3.5.1.18). Catalysed by succinyl-diaminopimelate desuccinylase: dapE (GNIT_1635).
LL-2,6-Diaminoheptanedioate <=> meso-2,6-Diaminoheptanedioate (R02735, EC 5.1.1.7). Catalysed by diaminopimelate epimerase: dapF (GNIT_0307).
meso-2,6-Diaminoheptanedioate <=> L-Lysine. meso-2,6-Diaminoheptanedioate <=> L-Lysine + CO2 (R00451, EC 4.1.1.20). Catalysed by diaminopimelate decarboxylase: lysA (GNIT_0308).
3-Hydroxy-3-(4-methylpent-3-en-1-yl)glutaryl-CoA <=> 7-Methyl-3-oxo-6-octenoyl-CoA. 3-Hydroxy-3-(4-methylpent-3-en-1-yl)glutaryl-CoA <=> 7-Methyl-3-oxo-6-octenoyl-CoA + Acetate (R08090, EC 4.1.3.4). Catalysed by hydroxymethylglutaryl-CoA lyase: GNIT_1695, GNIT_3182.
7-Methyl-3-oxo-6-octenoyl-CoA <=> 5-Methylhex-4-enoyl-CoA + Acetyl-CoA. 7-Methyl-3-oxo-6-octenoyl-CoA + CoA <=> 5-Methylhex-4-enoyl-CoA + Acetyl-CoA (R08091, EC 2.3.1.16). Catalysed by acetyl-CoA acyltransferase: fadA, GNIT_3171.
(2E)-5-Methylhexa-2,4-dienoyl-CoA <=> 3-Hydroxy-5-methylhex-4-enoyl-CoA. (2E)-5-Methylhexa-2,4-dienoyl-CoA + H2O <=> 3-Hydroxy-5-methylhex-4-enoyl-CoA (R08093, EC 4.2.1.17). Catalysed by 3-hydroxyacyl-CoA dehydrogenase / enoyl-CoA hydratase / 3-hydroxybutyryl-CoA epimerase: fadJ; 3-hydroxyacyl-CoA dehydrogenase / enoyl-CoA hydratase / 3-hydroxybutyryl-CoA epimerase / enoyl-CoA isomerase: fadB.
3-Hydroxy-5-methylhex-4-enoyl-CoA <=> 5-Methyl-3-oxo-4-hexenoyl-CoA. 3-Hydroxy-5-methylhex-4-enoyl-CoA + NAD+ <=> 5-Methyl-3-oxo-4-hexenoyl-CoA + NADH + H+ (R08094, EC 1.1.1.35). Catalysed by 3-hydroxyacyl-CoA dehydrogenase / enoyl-CoA hydratase / 3-hydroxybutyryl-CoA epimerase: fadJ; 3-hydroxyacyl-CoA dehydrogenase / enoyl-CoA hydratase / 3-hydroxybutyryl-CoA epimerase / enoyl-CoA isomerase: fadB.
5-Methyl-3-oxo-4-hexenoyl-CoA <=> 3-Methylcrotonyl-CoA. 5-Methyl-3-oxo-4-hexenoyl-CoA + CoA <=> 3-Methylcrotonyl-CoA + Acetyl-CoA (R08095, EC 2.3.1.16). Catalysed by acetyl-CoA acyltransferase: fadA, GNIT_3171.
O-Phospho-L-serine <=> 3-Phosphonooxypyruvate. O-Phospho-L-serine + 2-Oxoglutarate <=> 3-Phosphonooxypyruvate + L-Glutamate (R04173, EC 2.6.1.52). Catalysed by phosphoserine aminotransferase: serC (GNIT_1777).
2,3,4,5-Tetrahydrodipicolinate <=> (2S,4S)-4-Hydroxy-2,3,4,5-tetrahydrodipicolinate. 2,3,4,5-Tetrahydrodipicolinate + NAD+ + H2O <=> (2S,4S)-4-Hydroxy-2,3,4,5-tetrahydrodipicolinate + NADH + H+ (R04198, EC 1.17.1.8). Catalysed by 4-hydroxy-tetrahydrodipicolinate reductase: dapB (GNIT_2169).
2,3,4,5-Tetrahydrodipicolinate <=> (2S,4S)-4-Hydroxy-2,3,4,5-tetrahydrodipicolinate. 2,3,4,5-Tetrahydrodipicolinate + NADP+ + H2O <=> (2S,4S)-4-Hydroxy-2,3,4,5-tetrahydrodipicolinate + NADPH + H+ (R04199, EC 1.17.1.8). Catalysed by 4-hydroxy-tetrahydrodipicolinate reductase: dapB.
Protoanemonin <=> cis-Acetylacrylate. Protoanemonin + H2O <=> cis-Acetylacrylate (R05510, EC 3.1.1.45). Catalysed by carboxymethylenebutenolidase: GNIT_0076.
2,3,4,5-Tetrahydrodipicolinate <=> N-Succinyl-2-L-amino-6-oxoheptanedioate. Succinyl-CoA + 2,3,4,5-Tetrahydrodipicolinate + H2O <=> CoA + N-Succinyl-2-L-amino-6-oxoheptanedioate (R04365, EC 2.3.1.117). Catalysed by 2,3,4,5-tetrahydropyridine-2,6-dicarboxylate N-succinyltransferase: dapD (GNIT_2463).
N-Succinyl-LL-2,6-diaminoheptanedioate <=> N-Succinyl-2-L-amino-6-oxoheptanedioate. N-Succinyl-LL-2,6-diaminoheptanedioate + 2-Oxoglutarate <=> N-Succinyl-2-L-amino-6-oxoheptanedioate + L-Glutamate (R04475, EC 2.6.1.17). Catalysed by acetylornithine/N-succinyldiaminopimelate aminotransferase: argD (GNIT_0455).
cis-4-Carboxymethylenebut-2-en-4-olide <=> 2-Maleylacetate. cis-4-Carboxymethylenebut-2-en-4-olide + H2O <=> 2-Maleylacetate (R03893, EC 3.1.1.45). Catalysed by carboxymethylenebutenolidase: GNIT_0076.
1,2-Dichloroethane <=> 2-Chloroethanol. 1,2-Dichloroethane + H2O <=> 2-Chloroethanol + Hydrochloric acid (R05284, EC 3.8.1.5). Catalysed by haloalkane dehalogenase: GNIT_0188.
Chloroacetaldehyde <=> Chloroacetic acid. Chloroacetaldehyde + NAD+ + H2O <=> Chloroacetic acid + NADH + H+ (R05286, EC 1.2.1.3). Catalysed by aldehyde dehydrogenase (NAD+): GNIT_0627.
trans-1,3-Dichloropropene <=> trans-3-Chloro-2-propene-1-ol. trans-1,3-Dichloropropene + H2O <=> trans-3-Chloro-2-propene-1-ol + Hydrochloric acid (R05367, EC 3.8.1.5). Catalysed by haloalkane dehalogenase: GNIT_0188.
trans-3-Chloro-2-propene-1-ol <=> trans-3-Chloroallyl aldehyde. trans-3-Chloro-2-propene-1-ol + NAD+ <=> trans-3-Chloroallyl aldehyde + NADH + H+ (R05233, EC 1.1.1.1). Catalysed by S-(hydroxymethyl)glutathione dehydrogenase / alcohol dehydrogenase: frmA.
trans-3-Chloroallyl aldehyde <=> trans-3-Chloroacrylic acid. trans-3-Chloroallyl aldehyde + H2O <=> trans-3-Chloroacrylic acid + 2 H+ (R05237, EC 1.2.1.3). Catalysed by aldehyde dehydrogenase (NAD+): GNIT_0627.
cis-1,3-Dichloropropene <=> cis-3-Chloro-2-propene-1-ol. cis-1,3-Dichloropropene + H2O <=> cis-3-Chloro-2-propene-1-ol + Hydrochloric acid (R05368, EC 3.8.1.5). Catalysed by haloalkane dehalogenase: GNIT_0188.
cis-3-Chloro-2-propene-1-ol <=> cis-3-Chloroallyl aldehyde. cis-3-Chloro-2-propene-1-ol + NAD+ <=> cis-3-Chloroallyl aldehyde + NADH + H+ (R05234, EC 1.1.1.1). Catalysed by S-(hydroxymethyl)glutathione dehydrogenase / alcohol dehydrogenase: frmA.
cis-3-Chloroallyl aldehyde <=> cis-3-Chloroacrylic acid. cis-3-Chloroallyl aldehyde + H2O <=> cis-3-Chloroacrylic acid + 2 H+ (R05238, EC 1.2.1.3). Catalysed by aldehyde dehydrogenase (NAD+): GNIT_0627.
1,3,4,6-Tetrachloro-1,4-cyclohexadiene <=> 2,4,5-Trichloro-2,5-cyclohexadiene-1-ol. 1,3,4,6-Tetrachloro-1,4-cyclohexadiene + H2O <=> 2,4,5-Trichloro-2,5-cyclohexadiene-1-ol + Hydrochloric acid (R05369, EC 3.8.1.5). Catalysed by haloalkane dehalogenase: GNIT_0188.
2,4,5-Trichloro-2,5-cyclohexadiene-1-ol <=> 2,5-Dichloro-2,5-cyclohexadiene-1,4-diol. 2,4,5-Trichloro-2,5-cyclohexadiene-1-ol + H2O <=> 2,5-Dichloro-2,5-cyclohexadiene-1,4-diol + Hydrochloric acid (R05370, EC 3.8.1.5). Catalysed by haloalkane dehalogenase: GNIT_0188.
Benzoylacetyl-CoA <=> Benzoyl-CoA. Benzoylacetyl-CoA + CoA <=> Benzoyl-CoA + Acetyl-CoA (R05506, EC 2.3.1.16). Catalysed by acetyl-CoA acyltransferase: fadA, GNIT_3171.
cis-2-Chloro-4-carboxymethylenebut-2-en-1,4-olide <=> 2-Chloromaleylacetate. cis-2-Chloro-4-carboxymethylenebut-2-en-1,4-olide + H2O <=> 2-Chloromaleylacetate (R05511, EC 3.1.1.45). Catalysed by carboxymethylenebutenolidase: GNIT_0076.
trans-4-Carboxymethylenebut-2-en-4-olide <=> 2-Maleylacetate. trans-4-Carboxymethylenebut-2-en-4-olide + H2O <=> 2-Maleylacetate (R06838, EC 3.1.1.45). Catalysed by carboxymethylenebutenolidase: GNIT_0076.
2,5-Dichloro-carboxymethylenebut-2-en-4-olide <=> 2,5-Dichloro-4-oxohex-2-enedioate. 2,5-Dichloro-carboxymethylenebut-2-en-4-olide + H2O <=> 2,5-Dichloro-4-oxohex-2-enedioate (R06835, EC 3.1.1.45). Catalysed by carboxymethylenebutenolidase: GNIT_0076.
1-Hydroxymethylnaphthalene <=> 1-Naphthaldehyde. 1-Hydroxymethylnaphthalene + NAD+ <=> 1-Naphthaldehyde + NADH + H+ (R06917, EC 1.1.1.1). Catalysed by S-(hydroxymethyl)glutathione dehydrogenase / alcohol dehydrogenase: frmA.
(2-Naphthyl)methanol <=> 2-Naphthaldehyde. (2-Naphthyl)methanol + NAD+ <=> 2-Naphthaldehyde + NADH + H+ (R06927, EC 1.1.1.1). Catalysed by S-(hydroxymethyl)glutathione dehydrogenase / alcohol dehydrogenase: frmA.
2-Phenylacetamide <=> Phenylacetic acid. 2-Phenylacetamide + H2O <=> Phenylacetic acid + Ammonia (R02540, EC 3.5.1.4). Catalysed by amidase: GNIT_3630.
beta-1,2,3,4,5,6-Hexachlorocyclohexane <=> beta-2,3,4,5,6-Pentachlorocyclohexanol. beta-1,2,3,4,5,6-Hexachlorocyclohexane + H2O <=> beta-2,3,4,5,6-Pentachlorocyclohexanol + Hydrochloric acid (R07669, EC 3.8.1.5). Catalysed by haloalkane dehalogenase: GNIT_0188.
beta-2,3,4,5,6-Pentachlorocyclohexanol <=> beta-2,3,5,6-Tetrachloro-1,4-cyclohexanediol. beta-2,3,4,5,6-Pentachlorocyclohexanol + H2O <=> beta-2,3,5,6-Tetrachloro-1,4-cyclohexanediol + Hydrochloric acid (R07670, EC 3.8.1.5). Catalysed by haloalkane dehalogenase: GNIT_0188.
Benzamide <=> Benzoate. Benzamide + H2O <=> Benzoate + Ammonia (R05590, EC 3.5.1.4). Catalysed by amidase: GNIT_3630.
Trinitrotoluene <=> 4-Hydroxylamino-2,6-dinitrotoluene. Trinitrotoluene + 2 NADPH + 2 H+ <=> 4-Hydroxylamino-2,6-dinitrotoluene + 2 NADP+ + H2O (R08014, EC 1.-.-.-). Catalysed by N-ethylmaleimide reductase: GNIT_2459.
Trinitrotoluene <=> 4-Hydroxylamino-2,6-dinitrotoluene. Trinitrotoluene + 2 NADH + 2 H+ <=> 4-Hydroxylamino-2,6-dinitrotoluene + 2 NAD+ + H2O (R08017, EC 1.-.-.-). Catalysed by N-ethylmaleimide reductase: GNIT_2459.
Trinitrotoluene <=> 2-Hydroxylamino-4,6-dinitrotoluene. Trinitrotoluene + 2 NADH + 2 H+ <=> 2-Hydroxylamino-4,6-dinitrotoluene + 2 NAD+ + H2O (R08042, EC 1.-.-.-). Catalysed by N-ethylmaleimide reductase: GNIT_2459.
5-Fluoromuconolactone <=> 2-Maleylacetate. 5-Fluoromuconolactone + H2O <=> 2-Maleylacetate + Hydrofluoric acid (R08120, EC 3.1.1.45). Catalysed by carboxymethylenebutenolidase: GNIT_0076.
4-Fluoromuconolactone <=> 2-Maleylacetate. 4-Fluoromuconolactone + H2O <=> 2-Maleylacetate + Hydrofluoric acid (R08121, EC 3.1.1.45). Catalysed by carboxymethylenebutenolidase: GNIT_0076.
2,3,5-Trichlorodienelactone <=> 2,3,5-Trichloromaleylacetate. 2,3,5-Trichlorodienelactone + H2O <=> 2,3,5-Trichloromaleylacetate (R09136, EC 3.1.1.45). Catalysed by carboxymethylenebutenolidase: GNIT_0076.
3-Chloro-2-methyldienelactone <=> 3-Chloro-2-methylmaleylacetate. 3-Chloro-2-methyldienelactone + H2O <=> 3-Chloro-2-methylmaleylacetate (R09220, EC 3.1.1.45). Catalysed by carboxymethylenebutenolidase: GNIT_0076.
2-Chloro-5-methyl-cis-dienelactone <=> 2-Chloro-5-methylmaleylacetate. 2-Chloro-5-methyl-cis-dienelactone + H2O <=> 2-Chloro-5-methylmaleylacetate (R09222, EC 3.1.1.45). Catalysed by carboxymethylenebutenolidase: GNIT_0076.
2,4-Dimethylphenol <=> 4-Hydroxy-3-methylbenzaldehyde. 2,4-Dimethylphenol + 4 Oxidized azurin + H2O <=> 4-Hydroxy-3-methylbenzaldehyde + 4 Reduced azurin + 4 H+ (R11194, EC 1.17.9.1). Catalysed by 4-cresol dehydrogenase (hydroxylating) flavoprotein subunit: GNIT_2517.
3,24-Dioxocholest-4-en-26-oyl-CoA <=> 3-Oxochol-4-en-24-oyl-CoA. 3,24-Dioxocholest-4-en-26-oyl-CoA + CoA <=> 3-Oxochol-4-en-24-oyl-CoA + Propanoyl-CoA (R13467, EC 2.3.1.16). Catalysed by acetyl-CoA acyltransferase: fadA, GNIT_3171.
3,22-Dioxochol-4-en-24-oyl-CoA <=> 3-Oxopregnene-20-carboxyl-CoA. 3,22-Dioxochol-4-en-24-oyl-CoA + CoA <=> 3-Oxopregnene-20-carboxyl-CoA + Acetyl-CoA (R13471, EC 2.3.1.16). Catalysed by acetyl-CoA acyltransferase: fadA, GNIT_3171.
3-[(3aS,4S,5R,7aS)-5-Hydroxy-7a-methyl-1-oxooctahydro-1H-inden-4-yl]-3-oxopropanoyl-CoA <=> (3aS,4S,5R,7aS)-5-Hydroxy-7a-methyl-1-oxooctahydro-1H-indene-4-carboxyl-CoA + Acetyl-CoA. 3-[(3aS,4S,5R,7aS)-5-Hydroxy-7a-methyl-1-oxooctahydro-1H-inden-4-yl]-3-oxopropanoyl-CoA + CoA <=> (3aS,4S,5R,7aS)-5-Hydroxy-7a-methyl-1-oxooctahydro-1H-indene-4-carboxyl-CoA + Acetyl-CoA (R13479, EC 2.3.1.16). Catalysed by acetyl-CoA acyltransferase: fadA, GNIT_3171.
9-Carboxy-6-methyl-3,7-dioxononanoyl-CoA <=> 7-Carboxy-4-methyl-5-oxoheptanoyl-CoA. 9-Carboxy-6-methyl-3,7-dioxononanoyl-CoA + CoA <=> 7-Carboxy-4-methyl-5-oxoheptanoyl-CoA + Acetyl-CoA (R13483, EC 2.3.1.16). Catalysed by acetyl-CoA acyltransferase: fadA, GNIT_3171.

[Modules complete in this genome]
Pentose phosphate pathway (Pentose phosphate cycle) (M00004)
Pentose phosphate pathway, oxidative phase, glucose-6P => ribulose-5P (M00006)
Pentose phosphate pathway, non-oxidative phase, fructose-6P => ribose-5P (M00007)
Entner-Doudoroff pathway, glucose-6P => glyceraldehyde-3P + pyruvate (M00008)
Assimilatory sulfate reduction, sulfate => H2S (M00176)
Phosphate acetyltransferase-acetate kinase pathway, acetyl-CoA => acetate (M00579)
CAM (Crassulacean acid metabolism), dark (M00168)
Methylcitrate cycle (M00982)
